One subsystem of Clostridium scindens ATCC 35704 (cgj-tang/MAMBO_MCMC_run), a genome-scale metabolic model of [Clostridium] scindens ATCC 35704: 5 reactions and 9 genes.
The model file names no subsystems; reactions are grouped by the subsystem or pathway that their identifiers have in BiGG, VMH, KEGG or MetaCyc, so a group may be only a fragment of its pathway.

reaction | equation | compartment | EC | gene rule | PMID
S-adenosylhomocysteine nucleosidase reversible | S-Adenosyl-L-homocysteine + H2O ⇌ Adenine + S-Ribosyl-L-homocysteine | cytosol | 3.2.2.9 | 0000000.0.peg.2550 [g60] or 0000000.0.peg.2702 [g61] | -
5-MethyltetrahydrofolateL-homocysteine S-methyltransferase | 5-Methyltetrahydrofolate + L-homocysteine ⇌ H+ + L-methionine + 5,6,7,8-Tetrahydrofolate | cytosol | 2.1.1.13 | 411468.9.peg.1135 [g414] | -
Serine acetyltransferase (EC 2.3.1.30) | Acetyl-CoA + L-serine → O-Acetyl-L-serine + CoA | cytosol | 2.3.1.30 | 411468.9.peg.3329 [g560] or 411468.9.peg.390 [g561] | -
cysteine synthase (Thiosulfate) | O-Acetyl-L-serine + Reduced thioredoxin + thiosulfate(2-) ⇌ acetate + L-cysteine + H+ + Sulfite + Oxidized thioredoxin | cytosol | 2.5.1.47 | 411468.9.peg.1063 [g154] or 411468.9.peg.1887 [g155] | -
L-serine ammonia-lyase Glycine, serine and threonine metabolism EC:4.3.1.17 | L-serine → Ammonium + pyruvate | cytosol | 4.3.1.17 | 0000000.0.peg.2471 [g760] and 0000000.0.peg.2472 [g761] | -

Genes: 0000000.0.peg.2550, 0000000.0.peg.2702, 411468.9.peg.1063, 411468.9.peg.1887, 411468.9.peg.1135, 411468.9.peg.3329, 411468.9.peg.390, 0000000.0.peg.2471, 0000000.0.peg.2472

Subsystem: Methionine and cysteine metabolism